Pathway: 2-Oxocarboxylic acid metabolism - Filimonas lacunae
KEGG pathway fln01210
Organism: Filimonas lacunae (Prokaryotes > Bacteria > Bacteroidota > Filimonas)
The steps and any description are KEGG's general ones. This genome's genes are matched to them by orthology.
Class: Pathway map

[Valine/isoleucine biosynthesis, pyruvate => valine / 2-oxobutanoate => isoleucine (module M00019, complete in this genome)]
(1) Pyruvate => (S)-2-Acetolactate. (S)-2-Acetolactate + CO2 <=> 2 Pyruvate (R00226, EC 2.2.1.6). Catalysed by acetolactate synthase I/II/III large subunit: FLA_4564; acetolactate synthase I/III small subunit: FLA_4565.
(2) (S)-2-Acetolactate <=> 3-Hydroxy-3-methyl-2-oxobutanoic acid (R05071, EC 1.1.1.86). Catalysed by ketol-acid reductoisomerase: FLA_4566.
(3) 3-Hydroxy-3-methyl-2-oxobutanoic acid => (R)-2,3-Dihydroxy-3-methylbutanoate. (R)-2,3-Dihydroxy-3-methylbutanoate + NADP+ <=> 3-Hydroxy-3-methyl-2-oxobutanoic acid + NADPH + H+ (R04440, EC 1.1.1.86). Catalysed by ketol-acid reductoisomerase: FLA_4566.
* Alternative to steps 2-3: (S)-2-Acetolactate => (R)-2,3-Dihydroxy-3-methylbutanoate. (R)-2,3-Dihydroxy-3-methylbutanoate + NADP+ <=> (S)-2-Acetolactate + NADPH + H+ (R04439, EC 1.1.1.86). Catalysed by ketol-acid reductoisomerase: FLA_4566.
(4) (R)-2,3-Dihydroxy-3-methylbutanoate => 3-Methyl-2-oxobutanoic acid. (R)-2,3-Dihydroxy-3-methylbutanoate <=> 3-Methyl-2-oxobutanoic acid + H2O (R04441, EC 4.2.1.9). Catalysed by dihydroxy-acid dehydratase: FLA_4563.
(5) 3-Methyl-2-oxobutanoic acid <=> L-Valine. L-Valine + 2-Oxoglutarate <=> 3-Methyl-2-oxobutanoic acid + L-Glutamate (R01214, EC 2.6.1.42). Catalysed by branched-chain amino acid aminotransferase: FLA_0120.
(6) New starting compound: 2-Oxobutanoate => (S)-2-Aceto-2-hydroxybutanoate. Pyruvate + 2-Oxobutanoate <=> (S)-2-Aceto-2-hydroxybutanoate + CO2 (R08648, EC 2.2.1.6). Catalysed by acetolactate synthase I/II/III large subunit: FLA_4564; acetolactate synthase I/III small subunit: FLA_4565.
(7) (S)-2-Aceto-2-hydroxybutanoate <=> (R)-3-Hydroxy-3-methyl-2-oxopentanoate (R05069, EC 1.1.1.86). Catalysed by ketol-acid reductoisomerase: FLA_4566.
(8) (R)-3-Hydroxy-3-methyl-2-oxopentanoate => (R)-2,3-Dihydroxy-3-methylpentanoate. (R)-2,3-Dihydroxy-3-methylpentanoate + NADP+ <=> (R)-3-Hydroxy-3-methyl-2-oxopentanoate + NADPH + H+ (R05068, EC 1.1.1.86). Catalysed by ketol-acid reductoisomerase: FLA_4566.
(9) (R)-2,3-Dihydroxy-3-methylpentanoate => (S)-3-Methyl-2-oxopentanoic acid. (R)-2,3-Dihydroxy-3-methylpentanoate <=> (S)-3-Methyl-2-oxopentanoic acid + H2O (R05070, EC 4.2.1.9). Catalysed by dihydroxy-acid dehydratase: FLA_4563.
(10) (S)-3-Methyl-2-oxopentanoic acid <=> L-Isoleucine. L-Isoleucine + 2-Oxoglutarate <=> (S)-3-Methyl-2-oxopentanoic acid + L-Glutamate (R02199, EC 2.6.1.42). Catalysed by branched-chain amino acid aminotransferase: FLA_0120.

[Citrate cycle, first carbon oxidation, oxaloacetate => 2-oxoglutarate (module M00010, complete in this genome)]
(1) Oxaloacetate + Acetyl-CoA => Citrate. Citrate + CoA <=> Acetyl-CoA + H2O + Oxaloacetate (R00351, EC 2.3.3.1, 2.3.3.5). Catalysed by citrate synthase: FLA_0293; 2-methylcitrate synthase: FLA_3392.
(2) Citrate => Isocitrate. Citrate <=> cis-Aconitate + H2O (R01325, EC 4.2.1.3). Catalysed by aconitate hydratase: FLA_2111, FLA_4285; aconitate hydratase 2 / 2-methylisocitrate dehydratase: FLA_1017. Then: Isocitrate <=> cis-Aconitate + H2O (R01900, EC 4.2.1.3). Catalysed by aconitate hydratase: FLA_2111, FLA_4285; aconitate hydratase 2 / 2-methylisocitrate dehydratase: FLA_1017. Alternatively: Citrate <=> Isocitrate (R01324, EC 4.2.1.3). Catalysed by aconitate hydratase: FLA_2111, FLA_4285; aconitate hydratase 2 / 2-methylisocitrate dehydratase: FLA_1017.
(3) Isocitrate => 2-Oxoglutarate. Isocitrate + NADP+ <=> Oxalosuccinate + NADPH + H+ (R01899, EC 1.1.1.42). Catalysed by isocitrate dehydrogenase: FLA_4323, FLA_6172. Then: Oxalosuccinate <=> 2-Oxoglutarate + CO2 (R00268, EC 1.1.1.42). Catalysed by isocitrate dehydrogenase: FLA_4323, FLA_6172. Alternatively: Isocitrate + NADP+ <=> 2-Oxoglutarate + CO2 + NADPH + H+ (R00267, EC 1.1.1.42). Catalysed by isocitrate dehydrogenase: FLA_4323, FLA_6172.

[Leucine biosynthesis, 2-oxoisovalerate => 2-oxoisocaproate (module M00432, complete in this genome)]
(1) 3-Methyl-2-oxobutanoic acid + Acetyl-CoA => alpha-Isopropylmalate. alpha-Isopropylmalate + CoA <=> Acetyl-CoA + 3-Methyl-2-oxobutanoic acid + H2O (R01213, EC 2.3.3.13). Catalysed by 2-isopropylmalate synthase: FLA_4555.
(2) alpha-Isopropylmalate => (2R,3S)-3-Isopropylmalate. alpha-Isopropylmalate <=> 2-Isopropylmaleate + H2O (R03968, EC 4.2.1.33). Catalysed by 3-isopropylmalate/(R)-2-methylmalate dehydratase large subunit: FLA_4556; 3-isopropylmalate/(R)-2-methylmalate dehydratase small subunit: FLA_4558. Then: (2R,3S)-3-Isopropylmalate <=> 2-Isopropylmaleate + H2O (R04001, EC 4.2.1.33). Catalysed by 3-isopropylmalate/(R)-2-methylmalate dehydratase large subunit: FLA_4556; 3-isopropylmalate/(R)-2-methylmalate dehydratase small subunit: FLA_4558.
(3) (2R,3S)-3-Isopropylmalate => 4-Methyl-2-oxopentanoate. (2R,3S)-3-Isopropylmalate + NAD+ <=> (2S)-2-Isopropyl-3-oxosuccinate + NADH + H+ (R04426, EC 1.1.1.85). Catalysed by 3-isopropylmalate dehydrogenase: FLA_4560. Then: 4-Methyl-2-oxopentanoate + CO2 <=> (2S)-2-Isopropyl-3-oxosuccinate (R01652). Non-enzymatic.

[Ornithine biosynthesis, glutamate => ornithine (module M00028, partly present)]
(1) L-Glutamate => N-Acetyl-L-glutamate. Reaction R00259. No gene is listed for this step.
(2) N-Acetyl-L-glutamate => N-Acetyl-L-glutamate 5-phosphate. ATP + N-Acetyl-L-glutamate <=> ADP + N-Acetyl-L-glutamate 5-phosphate (R02649, EC 2.7.2.8). Catalysed by acetylglutamate kinase: FLA_5676.
(3) N-Acetyl-L-glutamate 5-phosphate => N-Acetyl-L-glutamate 5-semialdehyde. N-Acetyl-L-glutamate 5-semialdehyde + Orthophosphate + NADP+ <=> N-Acetyl-L-glutamate 5-phosphate + NADPH + H+ (R03443, EC 1.2.1.38). Catalysed by N-acetyl-gamma-glutamyl-phosphate reductase: FLA_5679.
(4) N-Acetyl-L-glutamate 5-semialdehyde => N-Acetylornithine. N-Acetylornithine + 2-Oxoglutarate <=> N-Acetyl-L-glutamate 5-semialdehyde + L-Glutamate (R02283, EC 2.6.1.11). Catalysed by acetylornithine/N-succinyldiaminopimelate aminotransferase: FLA_5678.
(5) N-Acetylornithine => L-Ornithine. N-Acetylornithine + H2O <=> Acetate + L-Ornithine (R00669, EC 3.5.1.16). Catalysed by acetylornithine deacetylase: FLA_5675.

[Ectoine biosynthesis, aspartate => ectoine (module M00033, partly present)]
(1) L-Aspartate => 4-Phospho-L-aspartate. ATP + L-Aspartate <=> ADP + 4-Phospho-L-aspartate (R00480, EC 2.7.2.4). Catalysed by aspartate kinase: FLA_0648, FLA_4254.
(2) 4-Phospho-L-aspartate => L-Aspartate 4-semialdehyde. L-Aspartate 4-semialdehyde + Orthophosphate + NADP+ <=> 4-Phospho-L-aspartate + NADPH + H+ (R02291, EC 1.2.1.11). Catalysed by aspartate-semialdehyde dehydrogenase: FLA_5351.
(3) L-Aspartate 4-semialdehyde => L-2,4-Diaminobutanoate. L-Glutamate + L-Aspartate 4-semialdehyde <=> 2-Oxoglutarate + L-2,4-Diaminobutanoate (R06977, EC 2.6.1.76). Catalysed by diaminobutyrate-2-oxoglutarate transaminase: FLA_1936.
(4) L-2,4-Diaminobutanoate => N(gamma)-Acetyldiaminobutyrate. Reaction R06978. No gene is listed for this step.
(5) N(gamma)-Acetyldiaminobutyrate => Ectoine. Reaction R06979. No gene is listed for this step.

[Isoleucine biosynthesis, pyruvate => 2-oxobutanoate (module M00535, partly present)]
(1) Pyruvate => (R)-2-Methylmalate. Reaction R07399. No gene is listed for this step.
(2) (R)-2-Methylmalate => 2-Methylmaleate. (R)-2-Methylmalate <=> 2-Methylmaleate + H2O (R03896, EC 4.2.1.35). Catalysed by 3-isopropylmalate/(R)-2-methylmalate dehydratase large subunit: FLA_4556; 3-isopropylmalate/(R)-2-methylmalate dehydratase small subunit: FLA_4558.
(3) 2-Methylmaleate => D-erythro-3-Methylmalate. 2-Methylmaleate + H2O <=> D-erythro-3-Methylmalate (R03898, EC 4.2.1.35). Catalysed by 3-isopropylmalate/(R)-2-methylmalate dehydratase large subunit: FLA_4556; 3-isopropylmalate/(R)-2-methylmalate dehydratase small subunit: FLA_4558.
(4) D-erythro-3-Methylmalate => 2-Oxobutanoate. 2-Oxobutanoate + CO2 + NADH + H+ <=> D-erythro-3-Methylmalate + NAD+ (R00994, EC 1.1.1.85). Catalysed by 3-isopropylmalate dehydrogenase: FLA_4560.

[Further reactions]
* Links 2-Oxoglutarate + L-Phenylalanine and L-Glutamate + Phenylpyruvate. L-Phenylalanine + 2-Oxoglutarate <=> Phenylpyruvate + L-Glutamate (R00694, EC 2.6.1.1). Catalysed by aspartate aminotransferase: FLA_3674, FLA_4771, FLA_5417.
* Links 2-Oxoglutarate + L-Tyrosine and L-Glutamate + 3-(4-Hydroxyphenyl)pyruvate. L-Tyrosine + 2-Oxoglutarate <=> 3-(4-Hydroxyphenyl)pyruvate + L-Glutamate (R00734, EC 2.6.1.1). Catalysed by aspartate aminotransferase: FLA_3674, FLA_4771, FLA_5417.
* 2-Oxoglutarate => Succinyl-CoA. 2-Oxoglutarate + CoA + NAD+ <=> Succinyl-CoA + CO2 + NADH + H+ (R08549, EC 1.2.1.105). Catalysed by 2-oxoglutarate dehydrogenase E1 component: FLA_0572; dihydrolipoyl dehydrogenase: FLA_0615; 2-oxoglutarate dehydrogenase E2 component (dihydrolipoamide succinyltransferase): FLA_0573, FLA_0593.
* 2-Oxoadipate => Glutaryl-CoA. 2-Oxoadipate + CoA + NAD+ <=> Glutaryl-CoA + CO2 + NADH + H+ (R01933, EC 1.2.1.-). Catalysed by dihydrolipoyl dehydrogenase: FLA_0615; 2-oxoglutarate dehydrogenase E2 component (dihydrolipoamide succinyltransferase): FLA_0573, FLA_0593.
* Pyruvate => Acetyl-CoA. Pyruvate + CoA + NAD+ <=> Acetyl-CoA + CO2 + NADH + H+ (R00209, EC 1.2.1.104). Catalysed by pyruvate dehydrogenase E1 component subunit alpha: FLA_4121; pyruvate dehydrogenase E1 component subunit beta: FLA_4225; dihydrolipoyl dehydrogenase: FLA_0615; pyruvate dehydrogenase E2 component (dihydrolipoyllysine-residue acetyltransferase): FLA_6201.
* 3-Methyl-2-oxobutanoic acid => 2-Methylpropanoyl-CoA. 3-Methyl-2-oxobutanoic acid + CoA + NAD+ <=> 2-Methylpropanoyl-CoA + CO2 + NADH + H+ (R01210, EC 1.2.1.25). Catalysed by dihydrolipoyl dehydrogenase: FLA_0615; 2-oxoisovalerate dehydrogenase E1 component: FLA_4776, FLA_5660.
* 2-Oxobutanoate <=> (S)-2-Aminobutanoate. (S)-2-Aminobutanoate + 2-Oxoglutarate <=> 2-Oxobutanoate + L-Glutamate (R10991, EC 2.6.1.42). Catalysed by branched-chain amino acid aminotransferase: FLA_0120.
* (S)-3-Methyl-2-oxopentanoic acid => (S)-2-Methylbutanoyl-CoA. (S)-3-Methyl-2-oxopentanoic acid + CoA + NAD+ <=> (S)-2-Methylbutanoyl-CoA + CO2 + NADH + H+ (R03171, EC 1.2.1.25). Catalysed by dihydrolipoyl dehydrogenase: FLA_0615; 2-oxoisovalerate dehydrogenase E1 component: FLA_4776, FLA_5660.
* Oxaloacetate <=> L-Aspartate. L-Aspartate + 2-Oxoglutarate <=> Oxaloacetate + L-Glutamate (R00355, EC 2.6.1.1). Catalysed by aspartate aminotransferase: FLA_3674, FLA_4771, FLA_5417.
* alpha-Isopropylmalate => (2R,3S)-3-Isopropylmalate. (2R,3S)-3-Isopropylmalate <=> alpha-Isopropylmalate (R10170, EC 4.2.1.33). Catalysed by 3-isopropylmalate/(R)-2-methylmalate dehydratase large subunit: FLA_4556; 3-isopropylmalate/(R)-2-methylmalate dehydratase small subunit: FLA_4558.
* (2R,3S)-3-Isopropylmalate => 4-Methyl-2-oxopentanoate. (2R,3S)-3-Isopropylmalate + NAD+ <=> 4-Methyl-2-oxopentanoate + CO2 + NADH + H+ (R10052, EC 1.1.1.85). Catalysed by 3-isopropylmalate dehydrogenase: FLA_4560.
* 4-Methyl-2-oxopentanoate <=> L-Leucine. L-Leucine + 2-Oxoglutarate <=> 4-Methyl-2-oxopentanoate + L-Glutamate (R01090, EC 2.6.1.42). Catalysed by branched-chain amino acid aminotransferase: FLA_0120.
* 4-Methyl-2-oxopentanoate => 3-Methylbutanoyl-CoA. 4-Methyl-2-oxopentanoate + CoA + NAD+ <=> 3-Methylbutanoyl-CoA + CO2 + NADH + H+ (R01651, EC 1.2.1.25). Catalysed by dihydrolipoyl dehydrogenase: FLA_0615; 2-oxoisovalerate dehydrogenase E1 component: FLA_4776, FLA_5660.
* 2-(2'-Methylthio)ethylmalic acid <=> 3-(2'-Methylthio)ethylmalic acid (R08620, EC 4.2.1.170). Catalysed by 3-isopropylmalate/(R)-2-methylmalate dehydratase large subunit: FLA_4556.
* Links 2-Oxo-5-methylthiopentanoic acid and Homomethionine. 2-Oxo-5-methylthiopentanoic acid + L-Amino acid <=> Homomethionine + 2-Oxo acid (R08622, EC 2.6.1.-). Catalysed by branched-chain amino acid aminotransferase: FLA_0120.
* 2-(3'-Methylthio)propylmalic acid <=> 3-(3'-Methylthio)propylmalic acid (R08624, EC 4.2.1.170). Catalysed by 3-isopropylmalate/(R)-2-methylmalate dehydratase large subunit: FLA_4556.
* Links 2-Oxo-6-methylthiohexanoic acid and Dihomomethionine. 2-Oxo-6-methylthiohexanoic acid + L-Amino acid <=> Dihomomethionine + 2-Oxo acid (R08626, EC 2.6.1.-). Catalysed by branched-chain amino acid aminotransferase: FLA_0120.
* 2-(4'-Methylthio)butylmalic acid <=> 3-(4'-Methylthio)butylmalic acid (R08628, EC 4.2.1.170). Catalysed by 3-isopropylmalate/(R)-2-methylmalate dehydratase large subunit: FLA_4556.
* 2-(5'-Methylthio)pentylmalic acid <=> 3-(5'-Methylthio)pentylmalic acid (R08634, EC 4.2.1.170). Catalysed by 3-isopropylmalate/(R)-2-methylmalate dehydratase large subunit: FLA_4556.
* 2-(6'-Methylthio)hexylmalic acid <=> 3-(6'-Methylthio)hexylmalic acid (R08641, EC 4.2.1.170). Catalysed by 3-isopropylmalate/(R)-2-methylmalate dehydratase large subunit: FLA_4556.
* 2-(7'-Methylthio)heptylmalic acid <=> 3-(7'-Methylthio)heptylmalic acid (R08645, EC 4.2.1.170). Catalysed by 3-isopropylmalate/(R)-2-methylmalate dehydratase large subunit: FLA_4556.

[Modules complete in this genome]
* Valine/isoleucine biosynthesis, pyruvate => valine / 2-oxobutanoate => isoleucine (M00019)
* Citrate cycle, first carbon oxidation, oxaloacetate => 2-oxoglutarate (M00010)
* Citrate cycle, second carbon oxidation, 2-oxoglutarate => oxaloacetate (M00011)
* Leucine biosynthesis, 2-oxoisovalerate => 2-oxoisocaproate (M00432)
* Pyruvate oxidation, pyruvate => acetyl-CoA (M00307)
